Lactobacillus plantarum strain 2003wt genome assembly (Tjmoutinho/Lactobacillus): Primary bile acid biosynthesis
Organism: Lactiplantibacillus plantarum
6 reactions and 3 genes.
The model file names no subsystems; reactions are grouped by the subsystem or pathway that their identifiers have in BiGG, VMH, KEGG or MetaCyc, so a group may be only a fragment of its pathway.

reaction | equation | compartment | EC | gene rule | PMID
rxn02796_c: chenodeoxycholoyltaurine amidohydrolase | H2O + Taurochenodeoxycholate ⇌ Taurine + Chenodiol | cytosol | 3.5.1.24, 3.5.1.74 | 1590_._550_._peg_._586 | -
rxn02015_c: Taurocholate amidohydrolase | H2O + Taurocholate ⇌ Taurine + Cholate | cytosol | 3.5.1.24 | 1590_._550_._peg_._586 | -
rxn04068_c: Glycocholate amidohydrolase | H2O + Glycocholate ⇌ Glycine + Cholate | cytosol | 3.5.1.24 | 1590_._550_._peg_._586 | -
rxn02795_c: Glycochenodeoxycholate amidohydrolase | H2O + Glycochenodeoxycholate ⇌ Glycine + Chenodiol | cytosol | 3.5.1.24 | 1590_._550_._peg_._586 | -
rxn02639_c: 3alpha,7alpha,12alpha-trihydroxy-5beta-cholanoyl-CoA:propanoyl-CoA C-acyltransferase | Propionyl-CoA + Choloyl-CoA ⇌ CoA + 3alpha,7alpha,12alpha-Trihydroxy-5beta-24-oxocholestanoyl-CoA | cytosol | 2.3.1.176 | 1590_._550_._peg_._1684 or 1590_._550_._peg_._979 | -
rxn14138_c: Propanoyl-CoA:acetyl-CoA C-acyltransferase | Propionyl-CoA + Chenodeoxycholoyl-CoA ⇌ CoA + 3alpha,7alpha-Dihydroxy-5beta-24-oxocholestanoyl-CoA | cytosol | 2.3.1.176 | 1590_._550_._peg_._1684 or 1590_._550_._peg_._979 | -

Genes: 1590_._550_._peg_._586, 1590_._550_._peg_._1684, 1590_._550_._peg_._979